# De Novo Triacylglycerol Biosynthesis TG(19:0/22:0/16:0) (SMP0104602, PW105643)

Organism: Rattus norvegicus
Category: Metabolic

## Description
A triglyceride (TG, triacylglycerol, TAG, or triacylglyceride) is an ester derived from glycerol and three fatty acids. Triglycerides are the main constituents of body fat in humans and other animals, as well as vegetable fat. They are also present in the blood to enable the bidirectional transference of adipose fat and blood glucose from the liver, and are a major component of human skin oils (Wikipedia). De novo biosynthesis of triglycerides is also known as the phosphatidic acid pathway, and it is mainly associated with the liver and adipose tissue. All membrane-localized enzymes are coloured dark green in the image. First, dihydroxyacetone phosphate (or glycerone phosphate) from glycolysis is used by the cytosolic enzyme glycerol-3-phosphate dehydrogenase [NAD(+)] to synthesize sn-glycerol 3-phosphate. Second, the mitochondrial outer membrane enzyme glycerol-3-phosphate acyltransferase esterifies an acyl-group to the sn-1 position of sn-glycerol 3-phosphate to form 1-acyl-sn-glycerol 3-phosphate (lysophosphatidic acid or LPA). The next three steps are localized to the endoplasmic reticulum membrane. The enzyme 1-acyl-sn-glycerol-3-phosphate acyltransferase converts LPA into phosphatidic acid (1,2-diacyl-sn-glycerol 3-phosphate) by esterifying an acyl-group to the sn-2 position of the glycerol backbone. Next, magnesium-dependent phosphatidate phosphatase catalyzes the conversion of phosphatidic acid into diacylglycerol. Last, the enzyme diacylglycerol O-acyltransferase synthesizes triacylglycerol from diacylglycerol and a fatty acyl-CoA.

## Proteins
Glycerol-3-phosphate dehydrogenase [NAD(+)] (Gpd1l, D3ZAP9); Glycerol-3-phosphate acyltransferase 2, mitochondrial (Gpat2, D3ZI76); 1-acylglycerol-3-phosphate O-acyltransferase 1; Lipin 2; Diacylglycerol O-acyltransferase 1 (Dgat1, Q9ERM3)

## Metabolites
Coenzyme A; DG(19:0/22:0/0:0); Dihydroxyacetone phosphate; Docosanoyl-CoA; Glycerol 3-phosphate; Hydrogen Ion; LPA(19:0/0:0); NAD; NADH; Nonadecanoyl-CoA; PA(19:0/22:0); Palmityl-CoA; Phosphate; TG(19:0/22:0/16:0); Water

## Reactions
1. NADH + Dihydroxyacetone phosphate + Hydrogen Ion => NAD + Glycerol 3-phosphate; catalyst: Glycerol-3-phosphate dehydrogenase [NAD(+)], cytoplasmic (Gpd1l)
2. Nonadecanoyl-CoA + Glycerol 3-phosphate => Coenzyme A + LPA(19:0/0:0); catalyst: Glycerol-3-phosphate acyltransferase 2, mitochondrial (Gpat2)
3. Transport: LPA(19:0/0:0) [Mitochondrial Outer Membrane] => LPA(19:0/0:0) [Endoplasmic Reticulum Membrane]
4. Docosanoyl-CoA + LPA(19:0/0:0) => Coenzyme A + PA(19:0/22:0); catalyst: 1-acylglycerol-3-phosphate O-acyltransferase 1
5. PA(19:0/22:0) + Water => Phosphate + DG(19:0/22:0/0:0); catalyst: Lipin 2
6. Palmityl-CoA + DG(19:0/22:0/0:0) => Coenzyme A + TG(19:0/22:0/16:0); catalyst: Diacylglycerol O-acyltransferase (Dgat1)

## Linked pathways
Glycolysis via Dihydroxyacetone phosphate